One subsystem of EMBL GEMs Actinomyces meyeri W712, a genome-scale metabolic model of Actinomyces meyeri W712: 68 reactions and 39 genes.
The model file names no subsystems; reactions are grouped by the subsystem or pathway that their identifiers have in BiGG, VMH, KEGG or MetaCyc, so a group may be only a fragment of its pathway.

reaction | equation | compartment | EC | gene rule | PMID
Adenosine deaminase | Adenosine + H+ + H2O -> Inosine + Ammonium | cytosol | 3.5.4.4 | WP_050694936.1 or WP_050695224.1 | -
Purine-nucleoside phosphorylase (Inosine) | Inosine + Phosphate <-> Hypoxanthine + Alpha-D-Ribose 1-phosphate | cytosol | 2.4.2.15 | WP_050694985.1 | -
Hypoxanthine phosphoribosyltransferase (Hypoxanthine) | Hypoxanthine + 5-Phospho-alpha-D-ribose 1-diphosphate -> IMP + Diphosphate | cytosol | 2.4.2.8 | WP_050695298.1 or WP_050695409.1 | -
Purine-nucleoside phosphorylase (Deoxyinosine) | Deoxyinosine + Phosphate <-> 2-Deoxy-D-ribose 1-phosphate + Hypoxanthine | cytosol | 2.4.2.4 | WP_050694985.1 | -
Deoxyuridine phosphorylase | Deoxyuridine + Phosphate <-> 2-Deoxy-D-ribose 1-phosphate + Uracil | cytosol | 2.4.2.4 | WP_050694347.1 | -
Purine-nucleoside phosphorylase (Deoxyadenosine) | Deoxyadenosine + Phosphate <-> 2-Deoxy-D-ribose 1-phosphate + Adenine | cytosol | 2.4.2.1 | WP_050694347.1 or WP_050694985.1 | -
Purine-nucleoside phosphorylase (Deoxyguanosine) | Deoxyguanosine + Phosphate <-> 2-Deoxy-D-ribose 1-phosphate + Guanine | cytosol | 2.4.2.4 | WP_050694985.1 | -
Thymidine phosphorylase | Phosphate + Thymidine <-> 2-Deoxy-D-ribose 1-phosphate + Thymine | cytosol | 2.4.2.4 | WP_050694345.1 | -
Guanine phosphoribosyltransferase | Guanine + 5-Phospho-alpha-D-ribose 1-diphosphate -> GMP + Diphosphate | cytosol | 2.4.2.8 | WP_050695298.1 or WP_050695409.1 | -
Guanylate kinase (GMP:ATP) | ATP + GMP <-> ADP + GDP | cytosol | 2.7.4.8 | WP_050694764.1 | -
Purine-nucleoside phosphorylase (Guanosine) | Guanosine + Phosphate <-> Guanine + Alpha-D-Ribose 1-phosphate | cytosol | 2.4.2.15 | WP_050694985.1 | -
Purine-nucleoside phosphorylase (Adenosine) | Adenosine + Phosphate <-> Adenine + Alpha-D-Ribose 1-phosphate | cytosol | 2.4.2.1 | WP_050694347.1 or WP_050694985.1 | -
Adenine phosphoribosyltransferase | Adenine + 5-Phospho-alpha-D-ribose 1-diphosphate -> AMP + Diphosphate | cytosol | 2.4.2.8 | WP_050694691.1 | -
Purine-nucleoside phosphorylase (Xanthosine) | Phosphate + Xanthosine <-> Alpha-D-Ribose 1-phosphate + Xanthine | cytosol | 2.4.2.1 | WP_050694985.1 | -
Xanthine phosphoribosyltransferase | 5-Phospho-alpha-D-ribose 1-diphosphate + Xanthine -> Diphosphate + Xanthosine 5'-phosphate | cytosol | 2.4.2.8 | WP_050695409.1 | -
Uracil phosphoribosyltransferase | 5-Phospho-alpha-D-ribose 1-diphosphate + Uracil -> Diphosphate + UMP | cytosol | 2.4.2.9 | WP_050694765.1 or WP_050695377.1 | -
UMP kinase | ATP + UMP <-> ADP + UDP | cytosol | 2.7.4.4 | WP_050694738.1 or WP_050694847.1 | -
Adenylate kinase | AMP + ATP <-> 2 ADP | cytosol | 2.7.4.3 | WP_050694303.1 | -
Adentylate kinase (GTP) | AMP + GTP <-> ADP + GDP | cytosol | 2.7.4.4 | WP_050694303.1 | -
Adenosine kinase | Adenosine + ATP -> ADP + AMP + H+ | cytosol | 2.7.1.74 | WP_050694303.1 | -
ADPribose diphosphatase | ADPribose + H2O -> AMP + 2 H+ + Alpha-D-Ribose 5-phosphate | cytosol | 3.6.1.13 | WP_050694358.1 or WP_050694807.1 or WP_050695689.1 or WP_082175958.1 | -
ATP amine hydrolysis (spontaneous) | ATP + H+ + H2O -> ITP + Ammonium | cytosol | 3.5.4.18 | none (spontaneous) | -
Adentylate kinase (ITP) | AMP + ITP <-> ADP + IDP | cytosol | - | WP_050694303.1 | -
Nucleoside-triphosphatase (ITP) | H2O + ITP -> H+ + IDP + Phosphate | cytosol | 3.6.1.5 | WP_050695068.1 | -
Nucleoside triphosphate pyrophosphorylase (itp) | H2O + ITP -> H+ + IMP + Diphosphate | cytosol | 3.6.1.8 | WP_050694503.1 | -
Cytosine deaminase | Cytosine + H+ + H2O -> Ammonium + Uracil | cytosol | 3.5.4.1 | WP_050695850.1 | -
Cytidine deaminase | Cytidine + H+ + H2O -> Ammonium + Uridine | cytosol | 3.5.4.5 | WP_050695710.1 | -
Cytidylate kinase (CMP) | ATP + CMP <-> ADP + CDP | cytosol | 2.7.4.25 | WP_050694738.1 | -
Nucleoside-diphosphate kinase (ATP:CDP) | ATP + CDP <-> ADP + CTP | cytosol | 2.7.4.6 | WP_050694635.1 | -
Nucleoside-triphosphatase (CTP) | CTP + H2O -> CDP + H+ + Phosphate | cytosol | 3.6.1.5 | WP_050695068.1 | -
Ribonucleoside-diphosphate reductase (CDP) | CDP + Reduced thioredoxin -> DCDP + H2O + Oxidized thioredoxin | cytosol | 1.17.4.1 | WP_050695637.1 or (WP_050695421.1 and WP_050695436.1) | -
Cytidylate kinase (dCMP) | ATP + DCMP <-> ADP + DCDP | cytosol | 2.7.4.25 | WP_050694738.1 | -
Nucleoside-diphosphate kinase (ATP:dCDP) | ATP + DCDP <-> ADP + DCTP | cytosol | 2.7.4.6 | WP_050694635.1 | -
DCTP deaminase | DCTP + H+ + H2O -> DUTP + Ammonium | cytosol | 3.5.4.13 | WP_050695644.1 | -
Nucleoside-diphosphate kinase (ATP:dUDP) | ATP + DUDP <-> ADP + DUTP | cytosol | 2.7.4.6 | WP_050694635.1 | -
Ribonucleoside triphosphate reductase  CTP | CTP + Reduced thioredoxin -> DCTP + H2O + Oxidized thioredoxin | cytosol | 1.17.4.2 | WP_050695615.1 or WP_050695637.1 | -
Deoxyadenosine deaminase | Deoxyadenosine + H+ + H2O -> Deoxyinosine + Ammonium | cytosol | 3.5.4.4 | WP_050694936.1 or WP_050695224.1 | -
Deoxyguanylate kinase (dGMP:ATP) | ATP + DGMP <-> ADP + DGDP | cytosol | 2.7.4.8 | WP_050694764.1 | -
Nucleoside-diphosphate kinase (ATP:dGDP) | ATP + DGDP <-> ADP + DGTP | cytosol | 2.7.4.6 | WP_050694635.1 | -
Nucleoside triphosphate tripolyhydrolase | DGTP + H2O -> Deoxyguanosine + Inorganic triphosphate | cytosol | 3.1.5.1 | WP_050695002.1 | -
Diguanylate cyclase | 2 GTP -> 2 Diphosphate + Cyclic diguanosine monophosphate | cytosol | - | WP_050694255.1 or WP_050695512.1 or WP_050695632.1 | -
Deoxyuridine kinase (ATP:Deoxyuridine) | ATP + Deoxyuridine -> ADP + DUMP + H+ | cytosol | 2.7.1.21 | - | -
Thymidylate synthase | DUMP + 5,10-Methylenetetrahydrofolate -> 7,8-Dihydrofolate + DTMP | cytosol | 2.1.1.45 | WP_050694531.1 | -
DTMP kinase | ATP + DTMP <-> ADP + DTDP | cytosol | 2.7.4.9 | WP_050695355.1 | -
Nucleoside-diphosphate kinase (ATP:dTDP) | ATP + DTDP <-> ADP + DTTP | cytosol | 2.7.4.6 | WP_050694635.1 | -
Uridylate kinase (dUMP) | ATP + DUMP <-> ADP + DUDP | cytosol | 2.7.4.9 | WP_050694738.1 or WP_050695355.1 | -
GTP diphosphohydrolase | GTP + 2 H2O -> GMP + 2 H+ + 2 Phosphate | cytosol | 3.6.1.5 | WP_050695749.1 | -
GTP amine hydrolysis (spontaneous) | GTP + H+ + H2O -> Ammonium + XTP | cytosol | - | none (spontaneous) | -
Nucleoside triphosphate pyrophosphorylase (xtp) | H2O + XTP -> H+ + Diphosphate + Xanthosine 5'-phosphate | cytosol | 3.6.1.66 | WP_050694503.1 | -
Linear diguanylate phosphodiesterase | H2O + 5-Phosphoguanylyl(3->5)guanosine -> 2 GMP + H+ | cytosol | - | - | -
Nucleoside-diphosphate kinase (ATP:GDP) | ATP + GDP <-> ADP + GTP | cytosol | 2.7.4.6 | WP_050694635.1 | -
Nucleoside-diphosphate kinase (ATP:UDP) | ATP + UDP <-> ADP + UTP | cytosol | 2.7.4.6 | WP_050694635.1 | -
Ribonucleoside triphosphate reductase  UTP | Reduced thioredoxin + UTP -> DUTP + H2O + Oxidized thioredoxin | cytosol | 1.17.4.2 | WP_050695615.1 or WP_050695637.1 | -
Nicotinate-nucleotide adenylyltransferase | ATP + H+ + Nicotinate D-ribonucleotide <-> Deamino-NAD+ + Diphosphate | cytosol | 2.7.7.18 | WP_050694617.1 | -
5'-nucleotidase (UMP) | H2O + UMP -> Phosphate + Uridine | periplasm | 3.1.3.5 | WP_050694340.1 | -
5'-nucleotidase (CMP) | CMP + H2O -> Cytidine + Phosphate | periplasm | 3.1.3.91 | WP_050694340.1 | -
5'-nucleotidase (dGMP) | DGMP + H2O -> Deoxyguanosine + Phosphate | cytosol | 3.1.3.89 | - | -
Nucleoside-triphosphatase (GTP) | GTP + H2O -> GDP + H+ + Phosphate | cytosol | 3.6.5.6 | WP_050695068.1 | -
Nucleoside triphosphate tripolyhydrolase | GTP + H2O -> Guanosine + Inorganic triphosphate | cytosol | - | WP_050695002.1 | -
Ribonucleoside-diphosphate reductase (ADP) | ADP + Reduced thioredoxin -> DADP + H2O + Oxidized thioredoxin | cytosol | 1.17.4.1 | WP_050695637.1 | -
Deoxyadenylate kinase | ATP + DAMP <-> ADP + DADP | cytosol | 2.7.4.3 | WP_050694303.1 or WP_050695866.1 | -
Nucleoside-diphosphate kinase (ATP:dADP) | ATP + DADP <-> ADP + DATP | cytosol | 2.7.4.6 | WP_050694635.1 | -
Nucleoside triphosphate pyrophosphorylase (datp) | DATP + H2O -> DAMP + H+ + Diphosphate | cytosol | 3.6.1.19 | WP_050694672.1 | -
Ribonucleoside-diphosphate reductase (GDP) | GDP + Reduced thioredoxin -> DGDP + H2O + Oxidized thioredoxin | cytosol | 1.17.4.1 | WP_050695637.1 or (WP_050695421.1 and WP_050695436.1) | -
Ribonucleoside-diphosphate reductase (UDP) | Reduced thioredoxin + UDP -> DUDP + H2O + Oxidized thioredoxin | cytosol | 1.17.4.1 | WP_050695637.1 | -
Ribonucleoside triphosphate reductase  ATP | ATP + Reduced thioredoxin -> DATP + H2O + Oxidized thioredoxin | cytosol | 1.17.4.2 | WP_050695615.1 or WP_050695637.1 | -
Ribonucleoside triphosphate reductase  GTP | GTP + Reduced thioredoxin -> DGTP + H2O + Oxidized thioredoxin | cytosol | 1.17.4.2 | WP_050695615.1 or WP_050695637.1 | -
Thymidine kinase (ATP:thymidine) | ATP + Thymidine -> ADP + DTMP + H+ | cytosol | 2.7.1.21 | - | -

Genes: WP_050694936.1, WP_050695224.1, WP_050694303.1, WP_050694358.1, WP_050694807.1, WP_050695689.1, WP_082175958.1, WP_050694691.1, WP_050695850.1, WP_050695710.1, WP_050694738.1, WP_050695866.1, WP_050695644.1, WP_050694764.1, WP_050694255.1, WP_050695512.1, WP_050695632.1, WP_050695355.1, WP_050694347.1, WP_050695749.1, WP_050695298.1, WP_050695409.1, WP_050694635.1, WP_050694617.1, WP_050694340.1, WP_050695068.1, WP_050694503.1, WP_050694672.1, WP_050695002.1, WP_050694985.1, WP_050695637.1, WP_050695421.1, WP_050695436.1, WP_050695615.1, WP_050694345.1, WP_050694531.1, WP_050694847.1, WP_050694765.1, WP_050695377.1

Subsystem: Nucleotide Salvage Pathway